# Cardiolipin Biosynthesis CL(10:0/14:0/15:0/15:0) (SMP0177451, PW179143)

Organism: Homo sapiens
Category: Metabolic

## Description
Cardiolipin (CL) is an important component of the inner mitochondrial membrane where it constitutes about 20% of the total lipid composition. It is essential for the optimal function of numerous enzymes that are involved in mitochondrial energy metabolism (Wikipedia). Cardiolipin biosynthesis occurs mainly in the mitochondria, but there also exists an alternative synthesis route for CDP-diacylglycerol that takes place in the endoplasmic reticulum. This second route may supplement this pathway. All membrane-localized enzymes are coloured dark green in the image. First, dihydroxyacetone phosphate (or glycerone phosphate) from glycolysis is used by the cytosolic enzyme glycerol-3-phosphate dehydrogenase [NAD(+)] to synthesize sn-glycerol 3-phosphate. Second, the mitochondrial outer membrane enzyme glycerol-3-phosphate acyltransferase esterifies an acyl-group to the sn-1 position of sn-glycerol 3-phosphate to form 1-acyl-sn-glycerol 3-phosphate (lysophosphatidic acid or LPA). Third, the enzyme 1-acyl-sn-glycerol-3-phosphate acyltransferase converts LPA into phosphatidic acid (PA or 1,2-diacyl-sn-glycerol 3-phosphate) by esterifying an acyl-group to the sn-2 position of the glycerol backbone. PA is then transferred to the inner mitochondrial membrane to continue cardiolipin synthesis. Fourth, magnesium-dependent phosphatidate cytidylyltransferase catalyzes the conversion of PA into CDP-diacylglycerol. Fifth, CDP-diacylglycerol--glycerol-3-phosphate 3-phosphatidyltransferase synthesizes phosphatidylglycerophosphate (PGP). Sixth, phosphatidylglycerophosphatase and protein-tyrosine phosphatase dephosphorylates PGP to form phosphatidylglycerol (PG). Last, cardiolipin synthase catalyzes the synthesis of cardiolipin by transferring a phosphatidyl group from a second CDP-diacylglycerol to PG. It requires a divalent metal cation cofactor.

## Reactions among these elements
1. Dihydroxyacetone phosphate + NADH => Glycerol 3-phosphate + NAD; catalysed by Glycerol-3-phosphate dehydrogenase [NAD(+)], cytoplasmic (GPD1)
2. Decanoyl-CoA + Glycerol 3-phosphate => Coenzyme A + LysoPA(10:0/0:0); catalysed by Glycerol-3-phosphate acyltransferase (GPAM), glycerol-3-phosphate acyltransferase
3. LysoPA(10:0/0:0) + Tetradecanoyl-CoA  => Coenzyme A + PA(10:0/14:0); catalysed by 1-Acyl-sn-glycerol-3-phosphate acyltransferase epsilon

## Proteins
Glycerol-3-phosphate dehydrogenase [NAD(+)], cytoplasmic (GPD1, P21695); 1-Acyl-sn-glycerol-3-phosphate acyltransferase epsilon (AGPAT5, Q9NUQ2); Phosphatidate cytidylyltransferase 2 (CDS2, O95674); CDP-diacylglycerol--glycerol-3-phosphate 3-phosphatidyltransferase, mitochondrial (PGS1, Q32NB8); Phosphatidylglycerophosphatase and protein-tyrosine phosphatase 1 (PTPMT1, Q8WUK0); Cardiolipin synthase (CRLS1, Q9UJA2); Glycerol-3-phosphate acyltransferase

## Genes in the diagram
GPAM

## Metabolites
CDP-DG(10:0/14:0); CDP-DG(15:0/15:0); Coenzyme A; Cytidine monophosphate; Cytidine triphosphate; Decanoyl-CoA; Dihydroxyacetone phosphate; Glycerol 3-phosphate; Hydrogen Ion; LysoPA(10:0/0:0); NAD; NADH; PA(10:0/14:0); PG(16:0/16:0); PGP(10:0/14:0); Phosphate; Pyrophosphate; Tetradecanoyl-CoA ; Water

## References
PMID 16678169, PMID 21173190, PMID 22409430, PMID 16460752, PMID 24549054, PMID 7772607, PMID 14702039, PMID 17974005